L_lactis_NZ9000 (DriesClose/Validation-PaRMMoSaHN): ubiquinol-9 biosynthesis (eukaryotic)
Organism: an organism or community that the file does not name
4 reactions and 1 gene.

1. rxn03391 (rxn03391_c0), EC 2.1.1.201
   S-Adenosyl-L-methionine + 2-Hexaprenyl-6-methoxy-1,4-benzoquinone -> H+ + S-Adenosyl-homocysteine + 2-Hexaprenyl-3-methyl-6-methoxy-1,4-benzoquinone  (cytosol)
   Genes: KDHFCO_03975

2. rxn03397_c0, EC 2.1.1.201
   S-Adenosyl-L-methionine + 2-Octaprenyl-6-methoxy-1,4-benzoquinone -> H+ + S-Adenosyl-homocysteine + 2-Octaprenyl-3-methyl-6-methoxy-1,4-benzoquinone  (cytosol)
   Genes: KDHFCO_03975

3. 2-Octaprenyl-6-methoxy-benzoquinol methylase (rxn09039_c0), EC 2.1.1.201
   S-Adenosyl-L-methionine + 2-Octaprenyl-6-methoxy-1,4-benzoquinol -> H+ + S-Adenosyl-homocysteine + 2-Octaprenyl3-methyl-6-methoxy- 1,4-benzoquinol  (cytosol)
   Genes: KDHFCO_03975

4. R08774 (rxn15783_c0), EC 2.1.1.201
   S-Adenosyl-L-methionine + 2-Polyprenyl-6-methoxy-1,4-benzoquinone -> H+ + S-Adenosyl-homocysteine + 2-Polyprenyl-3-methyl-6-methoxy-1,4-benzoquinone  (cytosol)
   Genes: KDHFCO_03975